# Biosynthesis of nucleotide sugars - Frigoriglobus tundricola
KEGG pathway ftj01250
Organism: Frigoriglobus tundricola (Prokaryotes > Bacteria > Planctomycetota > Frigoriglobus)
Projected from a reference pathway through KEGG orthologs, so not all of it need apply to this organism.
Class: Pathway map

ADP-LDmanHep biosynthesis, sedoheptulose-7P => ADP-LDmanHep (module M00064, complete in this genome):
1. Sedoheptulose 7-phosphate <=> D-glycero-beta-D-manno-Heptose 7-phosphate (R05645, EC 5.3.1.28). Catalysed by D-sedoheptulose 7-phosphate isomerase: FTUN_2611, FTUN_7341.
2. D-glycero-beta-D-manno-Heptose 7-phosphate => D-glycero-beta-D-manno-Heptose 1,7-bisphosphate. ATP + D-glycero-beta-D-manno-Heptose 7-phosphate <=> ADP + D-glycero-beta-D-manno-Heptose 1,7-bisphosphate (R05646, EC 2.7.1.167). Catalysed by D-beta-D-heptose 7-phosphate kinase / D-beta-D-heptose 1-phosphate adenosyltransferase: FTUN_0478.
3. D-glycero-beta-D-manno-Heptose 1,7-bisphosphate => D-glycero-beta-D-manno-Heptose 1-phosphate. D-glycero-beta-D-manno-Heptose 1,7-bisphosphate + H2O <=> D-glycero-beta-D-manno-Heptose 1-phosphate + Orthophosphate (R05647, EC 3.1.3.82). Catalysed by D-glycero-D-manno-heptose 1,7-bisphosphate phosphatase: FTUN_1752, FTUN_2612.
4. D-glycero-beta-D-manno-Heptose 1-phosphate => ADP-D-glycero-beta-D-manno-heptose. ATP + D-glycero-beta-D-manno-Heptose 1-phosphate <=> Diphosphate + ADP-D-glycero-beta-D-manno-heptose (R05644, EC 2.7.7.70). Catalysed by D-beta-D-heptose 7-phosphate kinase / D-beta-D-heptose 1-phosphate adenosyltransferase: FTUN_0478; D-glycero-beta-D-manno-heptose 1-phosphate adenylyltransferase: FTUN_0045.
5. ADP-D-glycero-beta-D-manno-heptose <=> ADP-L-glycero-beta-D-manno-heptose (R05176, EC 5.1.3.20). Catalysed by ADP-L-glycero-D-manno-heptose 6-epimerase: FTUN_0770, FTUN_0894.

CMP-KDO biosynthesis, ribulose-5P => CMP-KDO (module M00063, complete in this genome):
1. D-Ribulose 5-phosphate => D-Arabinose 5-phosphate. D-Arabinose 5-phosphate <=> D-Ribulose 5-phosphate (R01530, EC 5.3.1.13). Catalysed by arabinose-5-phosphate isomerase: FTUN_0841.
2. D-Arabinose 5-phosphate => 3-Deoxy-D-manno-octulosonate 8-phosphate. 3-Deoxy-D-manno-octulosonate 8-phosphate + Orthophosphate <=> Phosphoenolpyruvate + D-Arabinose 5-phosphate + H2O (R03254, EC 2.5.1.55). Catalysed by 2-dehydro-3-deoxyphosphooctonate aldolase (KDO 8-P synthase): FTUN_7812.
3. 3-Deoxy-D-manno-octulosonate 8-phosphate => 3-Deoxy-D-manno-octulosonate. 3-Deoxy-D-manno-octulosonate 8-phosphate + H2O <=> 3-Deoxy-D-manno-octulosonate + Orthophosphate (R03350, EC 3.1.3.45). Catalysed by 3-deoxy-D-manno-octulosonate 8-phosphate phosphatase (KDO 8-P phosphatase): FTUN_0840.
4. 3-Deoxy-D-manno-octulosonate => CMP-3-deoxy-D-manno-octulosonate. CTP + 3-Deoxy-D-manno-octulosonate <=> Diphosphate + CMP-3-deoxy-D-manno-octulosonate (R03351, EC 2.7.7.38). Catalysed by 3-deoxy-manno-octulosonate cytidylyltransferase (CMP-KDO synthetase): FTUN_7863.

UDP-Glc biosynthesis, Glc => UDP-Glc (module M00549, complete in this genome):
1. alpha-D-Glucose => alpha-D-Glucose 6-phosphate. ATP + alpha-D-Glucose <=> ADP + alpha-D-Glucose 6-phosphate (R01786, EC 2.7.1.2). Catalysed by glucokinase: FTUN_3038, FTUN_6520, FTUN_8584. Alternatively: Polyphosphate + alpha-D-Glucose <=> Polyphosphate + alpha-D-Glucose 6-phosphate (R02189, EC 2.7.1.63). Catalysed by polyphosphate glucokinase: FTUN_3647.
2. alpha-D-Glucose 6-phosphate => D-Glucose 1-phosphate. D-Glucose 1-phosphate <=> alpha-D-Glucose 6-phosphate (R00959, EC 5.4.2.2). Catalysed by phosphoglucomutase: FTUN_0413, FTUN_2166, FTUN_6702.
3. D-Glucose 1-phosphate => UDP-glucose. UTP + D-Glucose 1-phosphate <=> Diphosphate + UDP-glucose (R00289, EC 2.7.7.9). Catalysed by UTP--glucose-1-phosphate uridylyltransferase: FTUN_0877.

dTDP-L-Rha biosynthesis, Glc-1P => dTDP-L-Rha (module M00793, complete in this genome):
1. D-Glucose 1-phosphate => dTDP-glucose. dTTP + D-Glucose 1-phosphate <=> Diphosphate + dTDP-glucose (R02328, EC 2.7.7.24). Catalysed by glucose-1-phosphate thymidylyltransferase: FTUN_5689.
2. dTDP-glucose => dTDP-4-oxo-6-deoxy-D-glucose. dTDP-glucose <=> dTDP-4-oxo-6-deoxy-D-glucose + H2O (R06513, EC 4.2.1.46). Catalysed by dTDP-glucose 4,6-dehydratase: FTUN_3894, FTUN_5688.
3. dTDP-4-oxo-6-deoxy-D-glucose <=> dTDP-4-dehydro-beta-L-rhamnose (R06514, EC 5.1.3.13). Catalysed by dTDP-4-dehydrorhamnose 3,5-epimerase: FTUN_5891, FTUN_6744.
4. dTDP-4-dehydro-beta-L-rhamnose => dTDP-L-rhamnose. dTDP-L-rhamnose + NADP+ <=> dTDP-4-dehydro-beta-L-rhamnose + NADPH + H+ (R02777, EC 1.1.1.133). Catalysed by dTDP-4-dehydrorhamnose reductase: FTUN_2680.

GDP-Man biosynthesis, Fru-6P => GDP-Man (module M01000, complete in this genome):
1. D-Fructose 6-phosphate <=> D-Mannose 6-phosphate. D-Mannose 6-phosphate <=> D-Fructose 6-phosphate (R00772, EC 5.3.1.8). Catalysed by mannose-6-phosphate isomerase: FTUN_2848.
2. D-Mannose 6-phosphate <=> D-Mannose 1-phosphate (R01818, EC 5.4.2.8). Catalysed by phosphomannomutase: FTUN_6969.
3. D-Mannose 1-phosphate => GDP-mannose. GTP + D-Mannose 1-phosphate <=> Diphosphate + GDP-mannose (R00885, EC 2.7.7.13). Catalysed by mannose-1-phosphate guanylyltransferase: FTUN_1751; mannose-1-phosphate guanylyltransferase: FTUN_1337.

GDP-D-Rha biosynthesis, GDP-Man => GDP-D-Rha (module M01018, complete in this genome):
1. GDP-mannose => GDP-4-dehydro-6-deoxy-D-mannose. GDP-mannose <=> GDP-4-dehydro-6-deoxy-D-mannose + H2O (R00888, EC 4.2.1.47). Catalysed by GDPmannose 4,6-dehydratase: FTUN_0674, FTUN_8111.
2. GDP-4-dehydro-6-deoxy-D-mannose => GDP-6-deoxy-D-mannose. GDP-6-deoxy-D-mannose + NAD+ <=> GDP-4-dehydro-6-deoxy-D-mannose + NADH + H+ (R03397, EC 1.1.1.281). Catalysed by GDP-4-dehydro-6-deoxy-D-mannose reductase: FTUN_0673. Alternatively: GDP-6-deoxy-D-mannose + NADP+ <=> GDP-4-dehydro-6-deoxy-D-mannose + NADPH + H+ (R03399, EC 1.1.1.281). Catalysed by GDP-4-dehydro-6-deoxy-D-mannose reductase: FTUN_0673.

UDP-Galf biosynthesis, UDP-Glc => UDP-Galf (module M01004, complete in this genome):
1. UDP-glucose <=> UDP-alpha-D-galactose (R00291, EC 5.1.3.2). Catalysed by UDP-glucose 4-epimerase: FTUN_0233, FTUN_0859, FTUN_2605, FTUN_5228, FTUN_7837.
2. UDP-alpha-D-galactose <=> UDP-alpha-D-galactofuranose (R00505, EC 5.4.99.9). Catalysed by UDP-galactopyranose mutase: FTUN_5845.

CDP-Abe biosynthesis, Glc-1P => CDP-Abe (module M01030, partly present):
1. D-Glucose 1-phosphate => CDP-glucose. CTP + D-Glucose 1-phosphate <=> Diphosphate + CDP-glucose (R00956, EC 2.7.7.33). Catalysed by glucose-1-phosphate cytidylyltransferase: FTUN_6747.
2. CDP-glucose => CDP-4-dehydro-6-deoxy-D-glucose. CDP-glucose <=> CDP-4-dehydro-6-deoxy-D-glucose + H2O (R02426, EC 4.2.1.45). Catalysed by CDP-glucose 4,6-dehydratase: FTUN_6746.
3. CDP-4-dehydro-6-deoxy-D-glucose => CDP-4-dehydro-3,6-dideoxy-D-glucose. CDP-4-dehydro-3,6-dideoxy-D-glucose + NAD+ + H2O <=> CDP-4-dehydro-6-deoxy-D-glucose + NADH + H+ (R03391, EC 1.17.1.1). Catalysed by CDP-4-dehydro-6-deoxyglucose reductase, E1: FTUN_5815. Alternatively: CDP-4-dehydro-3,6-dideoxy-D-glucose + NADP+ + H2O <=> CDP-4-dehydro-6-deoxy-D-glucose + NADPH + H+ (R03392, EC 1.17.1.1). Catalysed by CDP-4-dehydro-6-deoxyglucose reductase, E1: FTUN_5815.
4. CDP-4-dehydro-3,6-dideoxy-D-glucose => CDP-abequose. Reaction R08711. No gene is listed for this step.

GDP-DDmanHep biosynthesis, sedoheptulose-7P => GDP-DDmanHep (module M01028, partly present):
1. Sedoheptulose 7-phosphate <=> D-glycero-alpha-D-manno-Heptose 7-phosphate (R09769, EC 5.3.1.28). Catalysed by D-sedoheptulose 7-phosphate isomerase: FTUN_2611, FTUN_7341.
2. D-glycero-alpha-D-manno-Heptose 7-phosphate => D-glycero-alpha-D-manno-Heptose 1,7-bisphosphate. D-glycero-alpha-D-manno-Heptose 7-phosphate + ATP <=> D-glycero-alpha-D-manno-Heptose 1,7-bisphosphate + ADP (R09770, EC 2.7.1.168). Catalysed by D-glycero-alpha-D-manno-heptose-7-phosphate kinase: FTUN_2609, FTUN_5819.
3. D-glycero-alpha-D-manno-Heptose 1,7-bisphosphate => D-glycero-alpha-D-manno-Heptose 1-phosphate. D-glycero-alpha-D-manno-Heptose 1,7-bisphosphate + H2O <=> D-glycero-alpha-D-manno-Heptose 1-phosphate + Orthophosphate (R09771, EC 3.1.3.83). Catalysed by D-glycero-D-manno-heptose 1,7-bisphosphate phosphatase: FTUN_1752, FTUN_2612.
4. D-glycero-alpha-D-manno-Heptose 1-phosphate => GDP-D-glycero-alpha-D-manno-heptose. Reaction R09772. No gene is listed for this step.

UDP-MurNAc biosynthesis, anhMurNAc => UDP-MurNAc (module M00996, partly present):
1. 1,6-Anhydro-N-acetyl-beta-muramate => N-Acetylmuramic acid 6-phosphate. ATP + 1,6-Anhydro-N-acetyl-beta-muramate + H2O <=> ADP + N-Acetylmuramic acid 6-phosphate (R12755, EC 2.7.1.170). Catalysed by anhydro-N-acetylmuramic acid kinase: FTUN_0139.
2. N-Acetylmuramic acid 6-phosphate => N-Acetylmuramate. N-Acetylmuramic acid 6-phosphate + H2O <=> N-Acetylmuramate + Orthophosphate (R11785, EC 3.1.3.105). Catalysed by N-acetyl-D-muramate 6-phosphate phosphatase: FTUN_3609.
3. N-Acetylmuramate => N-Acetylmuramic acid alpha-1-phosphate. Reaction R11024. No gene is listed for this step.
4. N-Acetylmuramic acid alpha-1-phosphate => UDP-N-acetylmuramate. N-Acetylmuramic acid alpha-1-phosphate + UTP <=> UDP-N-acetylmuramate + Diphosphate (R11025, EC 2.7.7.99). Catalysed by N-acetyl-alpha-D-muramate 1-phosphate uridylyltransferase: FTUN_2610.

UDP-GlcNAc biosynthesis, eukaryotes, Fru-6P => UDP-GlcNAc (module M00892, partly present):
1. D-Fructose 6-phosphate => D-Glucosamine 6-phosphate. L-Glutamine + D-Fructose 6-phosphate <=> L-Glutamate + D-Glucosamine 6-phosphate (R00768, EC 2.6.1.16). Catalysed by glutamine---fructose-6-phosphate transaminase (isomerizing): FTUN_0873.
2. D-Glucosamine 6-phosphate => N-Acetyl-D-glucosamine 6-phosphate. Reaction R02058. No gene is listed for this step.
3. N-Acetyl-D-glucosamine 6-phosphate => N-Acetyl-alpha-D-glucosamine 1-phosphate. Reaction R08193. No gene is listed for this step.
4. N-Acetyl-alpha-D-glucosamine 1-phosphate => UDP-N-acetyl-alpha-D-glucosamine. UTP + N-Acetyl-alpha-D-glucosamine 1-phosphate <=> Diphosphate + UDP-N-acetyl-alpha-D-glucosamine (R00416, EC 2.7.7.23). Catalysed by UDP-N-acetylglucosamine/UDP-N-acetylgalactosamine diphosphorylase: FTUN_1336.

Further reactions:
UDP-N-acetyl-3-(1-carboxyvinyl)-D-glucosamine => UDP-N-acetylmuramate. UDP-N-acetylmuramate + NAD+ <=> UDP-N-acetyl-3-(1-carboxyvinyl)-D-glucosamine + NADH + H+ (R03191, EC 1.3.1.98). Catalysed by UDP-N-acetylmuramate dehydrogenase: FTUN_8631.
UDP-N-acetyl-3-(1-carboxyvinyl)-D-glucosamine => UDP-N-acetylmuramate. UDP-N-acetylmuramate + NADP+ <=> UDP-N-acetyl-3-(1-carboxyvinyl)-D-glucosamine + NADPH + H+ (R03192, EC 1.3.1.98). Catalysed by UDP-N-acetylmuramate dehydrogenase: FTUN_8631.
UDP-N-acetyl-alpha-D-glucosamine => UDP-N-acetyl-2-amino-2-deoxy-D-glucuronate. UDP-N-acetyl-alpha-D-glucosamine + 2 NAD+ + H2O <=> UDP-N-acetyl-2-amino-2-deoxy-D-glucuronate + 2 NADH + 2 H+ (R00421, EC 1.1.1.136). Catalysed by UDP-N-acetyl-D-glucosamine dehydrogenase: FTUN_1106, FTUN_8971.
UDP-N-acetyl-2-amino-2-deoxy-D-glucuronate => UDP-2-acetamido-2-deoxy-alpha-D-ribo-hex-3-uluronate. UDP-N-acetyl-2-amino-2-deoxy-D-glucuronate + NAD+ <=> UDP-2-acetamido-2-deoxy-alpha-D-ribo-hex-3-uluronate + NADH + H+ (R10140, EC 1.1.1.335). Catalysed by UDP-N-acetyl-2-amino-2-deoxyglucuronate dehydrogenase: FTUN_3203, FTUN_8198.
N-Acetyl-alpha-D-galactosamine 1-phosphate => UDP-N-acetyl-D-galactosamine. UTP + N-Acetyl-alpha-D-galactosamine 1-phosphate <=> Diphosphate + UDP-N-acetyl-D-galactosamine (R10183, EC 2.7.7.83). Catalysed by UDP-N-acetylglucosamine/UDP-N-acetylgalactosamine diphosphorylase: FTUN_1336.
UDP-glucose => UDP-glucuronate. UDP-glucose + H2O + 2 NAD+ <=> UDP-glucuronate + 2 NADH + 2 H+ (R00286, EC 1.1.1.22). Catalysed by UDPglucose 6-dehydrogenase: FTUN_2606, FTUN_5617.
alpha-D-Galactose 1-phosphate => UDP-alpha-D-galactose. UDP-glucose + alpha-D-Galactose 1-phosphate <=> D-Glucose 1-phosphate + UDP-alpha-D-galactose (R00955, EC 2.7.7.12). Catalysed by UDPglucose--hexose-1-phosphate uridylyltransferase: FTUN_4643.
GDP-4-dehydro-6-deoxy-D-mannose => GDP-L-fucose. GDP-L-fucose + NADP+ <=> GDP-4-dehydro-6-deoxy-D-mannose + NADPH + H+ (R05692, EC 1.1.1.271). Catalysed by GDP-L-fucose synthase: FTUN_2615, FTUN_5818, FTUN_8105.
D-Glucose 1-phosphate => ADP-glucose. ATP + D-Glucose 1-phosphate <=> Diphosphate + ADP-glucose (R00948, EC 2.7.7.27). Catalysed by glucose-1-phosphate adenylyltransferase: FTUN_0264, FTUN_4681.
GDP-mannose => GDP-D-mannuronate. GDP-mannose + H2O + 2 NAD+ <=> GDP-D-mannuronate + 2 NADH + 2 H+ (R00880, EC 1.1.1.132). Catalysed by GDP-mannose 6-dehydrogenase: FTUN_5650.
alpha-D-Glucose 6-phosphate <=> D-Fructose 6-phosphate (R13199, EC 5.3.1.9). Catalysed by glucose-6-phosphate isomerase: FTUN_3069, FTUN_5023.
UDP-L-arabinose <=> UDP-L-arabinofuranose (R09009, EC 5.4.99.9). Catalysed by UDP-galactopyranose mutase: FTUN_5845.
D-Fructose => D-Fructose 6-phosphate. ATP + D-Fructose <=> ADP + D-Fructose 6-phosphate (R00760, EC 2.7.1.4). Catalysed by fructokinase: FTUN_3263.

Modules complete in this genome:
CMP-KDO biosynthesis, ribulose-5P => CMP-KDO (M00063)
ADP-LDmanHep biosynthesis, sedoheptulose-7P => ADP-LDmanHep (M00064)
UDP-Glc biosynthesis, Glc => UDP-Glc (M00549)
dTDP-L-Rha biosynthesis, Glc-1P => dTDP-L-Rha (M00793)
GDP-L-Fuc biosynthesis, GDP-Man => GDP-L-Fuc (M01016)
UDP-Galf biosynthesis, UDP-Glc => UDP-Galf (M01004)
GDP-Man biosynthesis, Fru-6P => GDP-Man (M01000)
GDP-D-Rha biosynthesis, GDP-Man => GDP-D-Rha (M01018)
